Lactobacillus johnsonii strain 117k (Tjmoutinho/Lactobacillus): Pentose and glucuronate interconversions
Organism: Lactobacillus johnsonii
7 reactions and 7 genes.
The model file names no subsystems; reactions are grouped by the subsystem or pathway that their identifiers have in BiGG, VMH, KEGG or MetaCyc, so a group may be only a fragment of its pathway.

1. D-xylose aldose-ketose-isomerase, EC 5.3.1.5
   Xylose ⇌ D-Lyxulose  (cytosol)
   Genes: 33959_._333_._peg_._301

2. UTP:alpha-D-glucose-1-phosphate uridylyltransferase, EC 2.7.7.9
   UTP + Glucose-1-phosphate ⇌ PPi + UDP-glucose  (cytosol)
   Genes: 33959_._333_._peg_._1678

3. rxn05122, EC 3.2.1.67
   H2O + Digalacturonate ⇌ 2 D-Galacturonate  (cytosol)
   Genes: 33959_._333_._peg_._1132

4. L-ribulose-5-phosphate 3-epimerase, EC 5.-.-.-, 5.1.3.1, 5.1.3.22
   L-ribulose-5-phosphate ⇌ L-Xylulose 5-phosphate  (cytosol)
   Genes: 33959_._333_._peg_._776

5. L-Arabitol:NADP+ 1-oxidoreductase, EC 1.1.1.21
   NADP + L-Lyxitol ⇌ NADPH + H+ + L-Arabinose  (cytosol)
   Genes: 33959_._333_._peg_._351

6. L-Arabinose aldose-ketose-isomerase, EC 5.3.1.4
   L-Arabinose ⇌ L-Ribulose  (cytosol)
   Genes: 33959_._333_._peg_._721

7. L-xylulose 1-phosphate glycolaldehyde-lyase (glycerone-phosphate-forming), EC 4.1.2.19
   L-Xylulose 1-phosphate ⇌ Glycerone-phosphate + Glycolaldehyde  (cytosol)
   Genes: 33959_._333_._peg_._1542